A KEGG organism pathway
Organism: Ectopseudomonas alcaliphila (Prokaryotes > Bacteria > other Gammaproteobacteria > Ectopseudomonas) (part 1 of 3)
Genes are placed on KEGG's reference pathway by orthology. The organism may not use every step.

Reaction sequence 1:
1) Catechol <=> 2-Hydroxymuconate semialdehyde. Catechol + Oxygen <=> 2-Hydroxymuconate semialdehyde (R00816, EC 1.13.11.2). Catalysed by catechol 2,3-dioxygenase: UYA_06705, UYA_06995, UYA_20170.
2) 2-Hydroxymuconate semialdehyde <=> 2-Hydroxymuconate. 2-Hydroxymuconate semialdehyde + NAD+ + H2O <=> 2-Hydroxymuconate + NADH + H+ (R02762, EC 1.2.1.85). Catalysed by aminomuconate-semialdehyde/2-hydroxymuconate-6-semialdehyde dehydrogenase: UYA_06710, UYA_06990, UYA_20165.
3) 2-Hydroxymuconate <=> gamma-Oxalocrotonate (R03966, EC 5.3.2.6). Catalysed by 4-oxalocrotonate tautomerase: UYA_06740, UYA_06960, UYA_20135.
4) gamma-Oxalocrotonate <=> 2-Hydroxy-2,4-pentadienoate. gamma-Oxalocrotonate <=> 2-Hydroxy-2,4-pentadienoate + CO2 (R02602, EC 4.1.1.77). Catalysed by 2-oxo-3-hexenedioate decarboxylase: UYA_06735, UYA_06965, UYA_20140.
Alternative to steps 2-4: 2-Hydroxymuconate semialdehyde <=> 2-Hydroxy-2,4-pentadienoate. 2-Hydroxy-2,4-pentadienoate + Formate <=> 2-Hydroxymuconate semialdehyde + H2O (R02604, EC 3.7.1.9). Catalysed by 2-hydroxymuconate-semialdehyde hydrolase: UYA_06715, UYA_06985, UYA_20160.
5) 2-Hydroxy-2,4-pentadienoate <=> 4-Hydroxy-2-oxopentanoate. 2-Hydroxy-2,4-pentadienoate + H2O <=> 4-Hydroxy-2-oxopentanoate (R02601, EC 4.2.1.80). Catalysed by 2-oxopent-4-enoate/cis-2-oxohex-4-enoate hydratase: UYA_06720, UYA_06980, UYA_07060, UYA_20155.
6) 4-Hydroxy-2-oxopentanoate <=> Pyruvate + Acetaldehyde. Acetaldehyde + Pyruvate <=> 4-Hydroxy-2-oxopentanoate (R00750, EC 4.1.3.39). Catalysed by 4-hydroxy 2-oxovalerate aldolase: UYA_06730, UYA_20145; 4-hydroxy-2-oxovalerate/4-hydroxy-2-oxohexanoate aldolase: UYA_06970, UYA_07050.
7) Acetaldehyde <=> Acetyl-CoA. Acetaldehyde + CoA + NAD+ <=> Acetyl-CoA + NADH + H+ (R00228, EC 1.2.1.10). Catalysed by acetaldehyde dehydrogenase: UYA_06725, UYA_20150; acetaldehyde/propanal dehydrogenase: UYA_06975, UYA_07055.
8) New starting compound: 4-Methylcatechol <=> 2-Hydroxy-5-methyl-cis,cis-muconic semialdehyde. 4-Methylcatechol + Oxygen <=> 2-Hydroxy-5-methyl-cis,cis-muconic semialdehyde (R05295, EC 1.13.11.2). Catalysed by catechol 2,3-dioxygenase: UYA_06705, UYA_06995, UYA_20170.
9) 2-Hydroxy-5-methyl-cis,cis-muconic semialdehyde <=> 2-Hydroxy-5-methyl-cis,cis-muconate. 2-Hydroxy-5-methyl-cis,cis-muconic semialdehyde + NAD+ + H2O <=> 2-Hydroxy-5-methyl-cis,cis-muconate + NADH + H+ (R05353, EC 1.2.1.85). Catalysed by aminomuconate-semialdehyde/2-hydroxymuconate-6-semialdehyde dehydrogenase: UYA_06710, UYA_06990, UYA_20165.
10) 2-Hydroxy-5-methyl-cis,cis-muconate <=> 2-Oxo-5-methyl-cis-muconate (R05389, EC 5.3.2.6). Catalysed by 4-oxalocrotonate tautomerase: UYA_06740, UYA_06960, UYA_20135.
11) 2-Oxo-5-methyl-cis-muconate <=> 2-Hydroxy-cis-hex-2,4-dienoate. 2-Oxo-5-methyl-cis-muconate <=> 2-Hydroxy-cis-hex-2,4-dienoate + CO2 (R05374, EC 4.1.1.77). Catalysed by 2-oxo-3-hexenedioate decarboxylase: UYA_06735, UYA_06965, UYA_20140.
Alternative to steps 9-11: 2-Hydroxy-5-methyl-cis,cis-muconic semialdehyde <=> 2-Hydroxy-cis-hex-2,4-dienoate. 2-Hydroxy-5-methyl-cis,cis-muconic semialdehyde + H2O <=> Formate + 2-Hydroxy-cis-hex-2,4-dienoate (R05865, EC 3.7.1.9). Catalysed by 2-hydroxymuconate-semialdehyde hydrolase: UYA_06715, UYA_06985, UYA_20160.
12) 2-Hydroxy-cis-hex-2,4-dienoate <=> 4-Hydroxy-2-oxohexanoic acid. 2-Hydroxy-cis-hex-2,4-dienoate + H2O <=> 4-Hydroxy-2-oxohexanoic acid (R05864, EC 4.2.1.132). Catalysed by 2-oxopent-4-enoate/cis-2-oxohex-4-enoate hydratase: UYA_06720, UYA_06980, UYA_07060, UYA_20155.
13) 4-Hydroxy-2-oxohexanoic acid <=> Pyruvate + Propanal. Propanal + Pyruvate <=> 4-Hydroxy-2-oxohexanoic acid (R05298, EC 4.1.3.43). Catalysed by 4-hydroxy-2-oxovalerate/4-hydroxy-2-oxohexanoate aldolase: UYA_06970, UYA_07050.
14) Propanal <=> Propanoyl-CoA. Propanal + NAD+ + CoA <=> Propanoyl-CoA + NADH + H+ (R09097, EC 1.2.1.87). Catalysed by acetaldehyde/propanal dehydrogenase: UYA_06975, UYA_07055.

Reaction sequence 2:
1) Benzoate <=> (1R,6S)-1,6-Dihydroxycyclohexa-2,4-diene-1-carboxylate. Benzoate + NADH + H+ + Oxygen <=> (1R,6S)-1,6-Dihydroxycyclohexa-2,4-diene-1-carboxylate + NAD+ (R05621, EC 1.14.12.10). Catalysed by benzoate/toluate 1,2-dioxygenase subunit alpha: UYA_06680, UYA_20420; benzoate/toluate 1,2-dioxygenase subunit beta: UYA_06685, UYA_20415; benzoate/toluate 1,2-dioxygenase reductase component: UYA_06690, UYA_20410.
2) (1R,6S)-1,6-Dihydroxycyclohexa-2,4-diene-1-carboxylate <=> Catechol. (1R,6S)-1,6-Dihydroxycyclohexa-2,4-diene-1-carboxylate + NAD+ <=> Catechol + NADH + CO2 + H+ (R00813, EC 1.3.1.25). Catalysed by dihydroxycyclohexadiene carboxylate dehydrogenase: benD (UYA_06695), benD (UYA_20405).
3) New starting compound: Toluate <=> cis-1,2-Dihydroxy-4-methylcyclohexa-3,5-diene-1-carboxylate. Toluate + Oxygen + NADH + H+ <=> cis-1,2-Dihydroxy-4-methylcyclohexa-3,5-diene-1-carboxylate + NAD+ (R05290, EC 1.14.12.-). Catalysed by benzoate/toluate 1,2-dioxygenase subunit alpha: UYA_06680, UYA_20420; benzoate/toluate 1,2-dioxygenase subunit beta: UYA_06685, UYA_20415; benzoate/toluate 1,2-dioxygenase reductase component: UYA_06690, UYA_20410.
4) cis-1,2-Dihydroxy-4-methylcyclohexa-3,5-diene-1-carboxylate <=> 4-Methylcatechol. cis-1,2-Dihydroxy-4-methylcyclohexa-3,5-diene-1-carboxylate + NAD+ <=> 4-Methylcatechol + CO2 + NADH + H+ (R05292, EC 1.3.1.67). Catalysed by dihydroxycyclohexadiene carboxylate dehydrogenase: benD.
5) New starting compound: o-Toluate <=> 1,2-Dihydroxy-6-methylcyclohexa-3,5-dienecarboxylate. o-Toluate + Oxygen + NADH + H+ <=> 1,2-Dihydroxy-6-methylcyclohexa-3,5-dienecarboxylate + NAD+ (R05428, EC 1.14.12.-). Catalysed by benzoate/toluate 1,2-dioxygenase subunit alpha: UYA_06680, UYA_20420; benzoate/toluate 1,2-dioxygenase subunit beta: UYA_06685, UYA_20415; benzoate/toluate 1,2-dioxygenase reductase component: UYA_06690, UYA_20410.
6) 1,2-Dihydroxy-6-methylcyclohexa-3,5-dienecarboxylate <=> 2,3-Dihydroxytoluene. 1,2-Dihydroxy-6-methylcyclohexa-3,5-dienecarboxylate + NAD+ <=> 2,3-Dihydroxytoluene + NADH + CO2 + H+ (R05314, EC 1.3.1.68). Catalysed by dihydroxycyclohexadiene carboxylate dehydrogenase: benD.
7) New starting compound: m-Methylbenzoate <=> 1,6-Dihydroxy-5-methylcyclohexa-2,4-dienecarboxylate. m-Methylbenzoate + NADH + Oxygen + H+ <=> 1,6-Dihydroxy-5-methylcyclohexa-2,4-dienecarboxylate + NAD+ (R05665, EC 1.14.12.-). Catalysed by benzoate/toluate 1,2-dioxygenase subunit alpha: UYA_06680, UYA_20420; benzoate/toluate 1,2-dioxygenase subunit beta: UYA_06685, UYA_20415; benzoate/toluate 1,2-dioxygenase reductase component: UYA_06690, UYA_20410.
8) 1,6-Dihydroxy-5-methylcyclohexa-2,4-dienecarboxylate <=> 2,3-Dihydroxytoluene. 1,6-Dihydroxy-5-methylcyclohexa-2,4-dienecarboxylate + NAD+ <=> 2,3-Dihydroxytoluene + CO2 + NADH + H+ (R05309, EC 1.3.1.-). Catalysed by dihydroxycyclohexadiene carboxylate dehydrogenase: benD.

Reaction sequence 3:
1) Oxaloacetate + Propanoyl-CoA <=> 2-Methylcitrate. 2-Methylcitrate + CoA <=> Propanoyl-CoA + Oxaloacetate + H2O (R00931, EC 2.3.3.5). Catalysed by 2-methylcitrate synthase: UYA_12970.
2) 2-Methylcitrate <=> 2-Methyl-trans-aconitate. 2-Methylcitrate <=> 2-Methyl-trans-aconitate + H2O (R11263, EC 4.2.1.117). Catalysed by 2-methylcitrate dehydratase (2-methyl-trans-aconitate forming): UYA_12965.
3) 2-Methyl-trans-aconitate <=> (Z)-But-2-ene-1,2,3-tricarboxylate (R11264, EC 5.3.3.-). Catalysed by 2-methylaconitate isomerase: UYA_12960.
4) (Z)-But-2-ene-1,2,3-tricarboxylate <=> (2S,3R)-3-Hydroxybutane-1,2,3-tricarboxylate. (2S,3R)-3-Hydroxybutane-1,2,3-tricarboxylate <=> (Z)-But-2-ene-1,2,3-tricarboxylate + H2O (R04425, EC 4.2.1.99). Catalysed by aconitate hydratase 2 / 2-methylisocitrate dehydratase: UYA_10800; aconitate hydratase A / 2-methylisocitrate dehydratase: UYA_14460.
5) (2S,3R)-3-Hydroxybutane-1,2,3-tricarboxylate <=> Succinate. (2S,3R)-3-Hydroxybutane-1,2,3-tricarboxylate <=> Pyruvate + Succinate (R00409, EC 4.1.3.30). Catalysed by isocitrate/methylisocitrate lyase: UYA_11335; methylisocitrate lyase: UYA_12975.
6) Succinate <=> Fumarate. Quinone + Succinate <=> Hydroquinone + Fumarate (R02164, EC 1.3.5.1). Catalysed by succinate dehydrogenase flavoprotein subunit: UYA_13175; succinate dehydrogenase iron-sulfur subunit: UYA_13170; succinate dehydrogenase cytochrome b subunit: UYA_13185; succinate dehydrogenase membrane anchor subunit: UYA_13180.
7) Fumarate <=> (S)-Malate. (S)-Malate <=> Fumarate + H2O (R01082, EC 4.2.1.2). Catalysed by fumarate hydratase, class I: UYA_17150; fumarate hydratase, class II: UYA_08880.
8) (S)-Malate <=> Oxaloacetate. (S)-Malate + Quinone <=> Oxaloacetate + Hydroquinone (R00361, EC 1.1.5.4). Catalysed by malate dehydrogenase (quinone): UYA_12520, UYA_16305, UYA_19195.

Reaction sequence 4:
1) D-Fructose 6-phosphate + D-Glyceraldehyde 3-phosphate <=> D-Erythrose 4-phosphate + D-Xylulose 5-phosphate (R01067, EC 2.2.1.1). Catalysed by transketolase: UYA_02050.
2) D-Erythrose 4-phosphate + D-Fructose 6-phosphate <=> Sedoheptulose 7-phosphate + D-Glyceraldehyde 3-phosphate. Sedoheptulose 7-phosphate + D-Glyceraldehyde 3-phosphate <=> D-Erythrose 4-phosphate + D-Fructose 6-phosphate (R08575, EC 2.2.1.2). Catalysed by transaldolase: UYA_14300.
3) Sedoheptulose 7-phosphate + D-Glyceraldehyde 3-phosphate <=> D-Ribose 5-phosphate + D-Xylulose 5-phosphate (R01641, EC 2.2.1.1). Catalysed by transketolase: UYA_02050.
4) D-Xylulose 5-phosphate <=> D-Ribulose 5-phosphate. D-Ribulose 5-phosphate <=> D-Xylulose 5-phosphate (R01529, EC 5.1.3.1). Catalysed by ribulose-phosphate 3-epimerase: UYA_21045.
5) D-Ribulose 5-phosphate <=> D-Ribose 5-phosphate. D-Ribose 5-phosphate <=> D-Ribulose 5-phosphate (R01056, EC 5.3.1.6). Catalysed by ribose 5-phosphate isomerase A: UYA_22705.

Reaction sequence 5:
1) beta-D-Glucose 6-phosphate <=> D-Glucono-1,5-lactone 6-phosphate. beta-D-Glucose 6-phosphate + NADP+ <=> D-Glucono-1,5-lactone 6-phosphate + NADPH + H+ (R02736, EC 1.1.1.363, 1.1.1.49). Catalysed by glucose-6-phosphate 1-dehydrogenase: UYA_16610, UYA_23990.
2) D-Glucono-1,5-lactone 6-phosphate <=> 6-Phospho-D-gluconate. D-Glucono-1,5-lactone 6-phosphate + H2O <=> 6-Phospho-D-gluconate (R02035, EC 3.1.1.31). Catalysed by 6-phosphogluconolactonase: UYA_16605.
3) 6-Phospho-D-gluconate <=> 2-Dehydro-3-deoxy-6-phospho-D-gluconate. 6-Phospho-D-gluconate <=> 2-Dehydro-3-deoxy-6-phospho-D-gluconate + H2O (R02036, EC 4.2.1.12). Catalysed by phosphogluconate dehydratase: UYA_06215.
4) 2-Dehydro-3-deoxy-6-phospho-D-gluconate <=> D-Glyceraldehyde 3-phosphate + Pyruvate (R05605, EC 4.1.2.14). Catalysed by 2-dehydro-3-deoxyphosphogluconate aldolase / (4S)-4-hydroxy-2-oxoglutarate aldolase: UYA_16600.

Reaction sequence 6:
1) Sulfate <=> Adenylyl sulfate. ATP + Sulfate <=> Diphosphate + Adenylyl sulfate (R00529, EC 2.7.7.4). Catalysed by bifunctional enzyme CysN/CysC: UYA_04360, UYA_23025; sulfate adenylyltransferase subunit 2: UYA_04355, UYA_23020.
2) Adenylyl sulfate <=> 3'-Phosphoadenylyl sulfate. ATP + Adenylyl sulfate <=> ADP + 3'-Phosphoadenylyl sulfate (R00509, EC 2.7.1.25). Catalysed by bifunctional enzyme CysN/CysC: UYA_04360, UYA_23025.
3) 3'-Phosphoadenylyl sulfate <=> Sulfite. Thioredoxin + 3'-Phosphoadenylyl sulfate <=> Thioredoxin disulfide + Sulfite + Adenosine 3',5'-bisphosphate (R02021, EC 1.8.4.8). Catalysed by phosphoadenosine phosphosulfate reductase: UYA_13020.
4) Sulfite <=> Hydrogen sulfide. Hydrogen sulfide + 3 NADP+ + 3 H2O <=> Sulfite + 3 NADPH + 3 H+ (R00858, EC 1.8.1.2). Catalysed by sulfite reductase (NADPH) flavoprotein alpha-component: UYA_03940; sulfite reductase (NADPH) hemoprotein beta-component: UYA_12115, UYA_16325.

Reaction sequence 7:
1) Catechol <=> cis,cis-Muconate. Catechol + Oxygen <=> cis,cis-Muconate (R00817, EC 1.13.11.1). Catalysed by catechol 1,2-dioxygenase: UYA_20385.
2) cis,cis-Muconate <=> (S)-5-Oxo-2,5-dihydrofuran-2-acetate (R06989, EC 5.5.1.1). Catalysed by muconate cycloisomerase: UYA_20395.
3) (S)-5-Oxo-2,5-dihydrofuran-2-acetate <=> 2-Oxo-2,3-dihydrofuran-5-acetate (R06990, EC 5.3.3.4). Catalysed by muconolactone D-isomerase: UYA_20390.
4) 2-Oxo-2,3-dihydrofuran-5-acetate <=> 3-Oxoadipate. 2-Oxo-2,3-dihydrofuran-5-acetate + H2O <=> 3-Oxoadipate (R02991, EC 3.1.1.24). Catalysed by 3-oxoadipate enol-lactonase: UYA_06145, UYA_20345.

Reaction sequence 8:
1) Ectoine <=> N(alpha)-Acetyl-L-2,4-diaminobutyrate. Ectoine + H2O <=> N(alpha)-Acetyl-L-2,4-diaminobutyrate (R09800, EC 3.5.4.44). Catalysed by ectoine hydrolase: UYA_00160.
2) N(alpha)-Acetyl-L-2,4-diaminobutyrate <=> L-2,4-Diaminobutanoate. N(alpha)-Acetyl-L-2,4-diaminobutyrate + H2O <=> L-2,4-Diaminobutanoate + Acetate (R09801, EC 3.5.1.125). Catalysed by N2-acetyl-L-2,4-diaminobutanoate deacetylase: UYA_00165.
3) L-2,4-Diaminobutanoate <=> L-Aspartate 4-semialdehyde. L-Glutamate + L-Aspartate 4-semialdehyde <=> 2-Oxoglutarate + L-2,4-Diaminobutanoate (R06977, EC 2.6.1.76). Catalysed by L-2,4-diaminobutyrate transaminase: UYA_00190.
4) L-Aspartate 4-semialdehyde <=> L-Aspartate. L-Aspartate 4-semialdehyde + NAD+ + H2O <=> L-Aspartate + NADH + H+ (R09805, EC 1.2.1.-). Catalysed by aspartate-semialdehyde dehydrogenase: UYA_00185.

Reaction sequence 9:
1) Nitrate <=> Nitrite. Nitrite + Acceptor + H2O <=> Nitrate + Reduced acceptor (R00798, EC 1.7.99.-). Catalysed by assimilatory nitrate reductase catalytic subunit: UYA_12905; nitrate reductase (cytochrome): UYA_15800; nitrate reductase (cytochrome), electron transfer subunit: UYA_15805.
2) Nitrite <=> Ammonia. Ammonia + 3 NAD+ + 2 H2O <=> Nitrite + 3 NADH + 3 H+ (R00787, EC 1.7.1.4). Catalysed by nitrite reductase [NAD(P)H] small subunit: UYA_12900; nitrite reductase [NAD(P)H] large subunit: UYA_12895. Alternatively: Ammonia + 3 NADP+ + 2 H2O <=> Nitrite + 3 NADPH + 3 H+ (R00789, EC 1.7.1.4). Catalysed by nitrite reductase [NAD(P)H] small subunit: UYA_12900; nitrite reductase [NAD(P)H] large subunit: UYA_12895.

Reaction sequence 10:
1) Benzene <=> Phenol. Benzene + Oxygen + NADH + H+ <=> Phenol + NAD+ + H2O (R10042, EC 1.14.13.244). Catalysed by phenol/toluene 2-monooxygenase (NADH) P3/A3: UYA_20190; phenol/toluene 2-monooxygenase (NADH) P1/A1: UYA_20200; phenol/toluene 2-monooxygenase (NADH) P2/A2: UYA_20195; phenol/toluene 2-monooxygenase (NADH) P4/A4: UYA_20185; phenol/toluene 2-monooxygenase (NADH) P5/A5: UYA_20180; phenol/toluene 2-monooxygenase (NADH) P0/A0: UYA_20205.
2) Phenol <=> Catechol. Phenol + Oxygen + NADH + H+ <=> Catechol + NAD+ + H2O (R10043, EC 1.14.13.244). Catalysed by phenol/toluene 2-monooxygenase (NADH) P3/A3: UYA_20190; phenol/toluene 2-monooxygenase (NADH) P1/A1: UYA_20200; phenol/toluene 2-monooxygenase (NADH) P2/A2: UYA_20195; phenol/toluene 2-monooxygenase (NADH) P4/A4: UYA_20185; phenol/toluene 2-monooxygenase (NADH) P5/A5: UYA_20180; phenol/toluene 2-monooxygenase (NADH) P0/A0: UYA_20205.

Reaction sequence 11:
1) Acetyl-CoA <=> Acetyl phosphate. Acetyl-CoA + Orthophosphate <=> CoA + Acetyl phosphate (R00230, EC 2.3.1.8). Catalysed by phosphate acetyltransferase: UYA_18975.
2) Acetyl phosphate <=> Acetate. ATP + Acetate <=> ADP + Acetyl phosphate (R00315, EC 2.7.2.1). Catalysed by acetate kinase: UYA_18970.

Reaction sequence 12 (genes listed for only part of it):
1) CO2 + D-Ribulose 1,5-bisphosphate <=> 3-Phospho-D-glycerate. Reaction R00024. No gene is listed for this step.
2) 3-Phospho-D-glycerate <=> 3-Phospho-D-glyceroyl phosphate. ATP + 3-Phospho-D-glycerate <=> ADP + 3-Phospho-D-glyceroyl phosphate (R01512, EC 2.7.2.3). Catalysed by phosphoglycerate kinase: UYA_02060.
3) 3-Phospho-D-glyceroyl phosphate <=> D-Glyceraldehyde 3-phosphate. D-Glyceraldehyde 3-phosphate + Orthophosphate + NAD+ <=> 3-Phospho-D-glyceroyl phosphate + NADH + H+ (R01061, EC 1.2.1.12). Catalysed by glyceraldehyde 3-phosphate dehydrogenase (phosphorylating): UYA_06210, UYA_08280.
4) D-Glyceraldehyde 3-phosphate <=> Glycerone phosphate (R01015, EC 5.3.1.1). Catalysed by triosephosphate isomerase (TIM): UYA_18825.
5) D-Glyceraldehyde 3-phosphate + Glycerone phosphate <=> D-Fructose 1,6-bisphosphate. D-Fructose 1,6-bisphosphate <=> Glycerone phosphate + D-Glyceraldehyde 3-phosphate (R01068, EC 4.1.2.13). Catalysed by fructose-bisphosphate aldolase, class II: UYA_02075.
6) D-Fructose 1,6-bisphosphate <=> D-Fructose 6-phosphate. D-Fructose 1,6-bisphosphate + H2O <=> D-Fructose 6-phosphate + Orthophosphate (R00762, EC 3.1.3.11). Catalysed by fructose-1,6-bisphosphatase I: UYA_02315.
7) D-Fructose 6-phosphate + D-Glyceraldehyde 3-phosphate <=> D-Erythrose 4-phosphate + D-Xylulose 5-phosphate. Reaction R01067 (UYA_02050), as in step 1 of reaction sequence 4.
8) D-Erythrose 4-phosphate + Glycerone phosphate <=> Sedoheptulose 1,7-bisphosphate. Sedoheptulose 1,7-bisphosphate <=> Glycerone phosphate + D-Erythrose 4-phosphate (R01829, EC 4.1.2.13). Catalysed by fructose-bisphosphate aldolase, class II: UYA_02075.
9) From the product of step 7: D-Erythrose 4-phosphate + D-Fructose 6-phosphate <=> Sedoheptulose 7-phosphate + D-Glyceraldehyde 3-phosphate. Reaction R08575 (UYA_14300), as in step 2 of reaction sequence 4.
10) From the product of step 8: Sedoheptulose 1,7-bisphosphate <=> Sedoheptulose 7-phosphate. Reaction R01845. No gene is listed for this step.
11) Sedoheptulose 7-phosphate + D-Glyceraldehyde 3-phosphate <=> D-Ribose 5-phosphate + D-Xylulose 5-phosphate. Reaction R01641 (UYA_02050), as in step 3 of reaction sequence 4.
12) D-Ribose 5-phosphate <=> D-Ribulose 5-phosphate. Reaction R01056 (UYA_22705), as in step 5 of reaction sequence 4.
13) From the product of step 11: D-Xylulose 5-phosphate <=> D-Ribulose 5-phosphate. Reaction R01529 (UYA_21045), as in step 4 of reaction sequence 4.
14) D-Ribulose 5-phosphate <=> D-Ribulose 1,5-bisphosphate. Reaction R01523. No gene is listed for this step.

Reaction sequence 13 (genes listed for only part of it):
1) beta-D-Glucose 6-phosphate <=> D-Glucono-1,5-lactone 6-phosphate. Reaction R02736 (UYA_16610, UYA_23990), as in step 1 of reaction sequence 5. Alternatively: beta-D-Glucose 6-phosphate + NAD+ <=> D-Glucono-1,5-lactone 6-phosphate + NADH + H+ (R10907, EC 1.1.1.363). Catalysed by glucose-6-phosphate 1-dehydrogenase: UYA_16610, UYA_23990.
2) D-Glucono-1,5-lactone 6-phosphate <=> 6-Phospho-D-gluconate. Reaction R02035 (UYA_16605), as in step 2 of reaction sequence 5.
3) 6-Phospho-D-gluconate <=> D-Ribulose 5-phosphate. Reaction R01528 or R10221. No gene is listed for this step.
4) D-Ribulose 5-phosphate <=> D-Xylulose 5-phosphate. Reaction R01529 (UYA_21045), as in step 4 of reaction sequence 4.
5) From the product of step 3: D-Ribulose 5-phosphate <=> D-Ribose 5-phosphate. Reaction R01056 (UYA_22705), as in step 5 of reaction sequence 4.
6) D-Ribose 5-phosphate + D-Xylulose 5-phosphate <=> Sedoheptulose 7-phosphate + D-Glyceraldehyde 3-phosphate. Reaction R01641 (UYA_02050), as in step 3 of reaction sequence 4.
7) Sedoheptulose 7-phosphate + D-Glyceraldehyde 3-phosphate <=> D-Erythrose 4-phosphate + D-Fructose 6-phosphate. Reaction R08575 (UYA_14300), as in step 2 of reaction sequence 4.
8) D-Erythrose 4-phosphate + D-Xylulose 5-phosphate <=> D-Fructose 6-phosphate + D-Glyceraldehyde 3-phosphate. Reaction R01067 (UYA_02050), as in step 1 of reaction sequence 4.
9) D-Fructose 6-phosphate <=> alpha-D-Glucose 6-phosphate. alpha-D-Glucose 6-phosphate <=> D-Fructose 6-phosphate (R13199, EC 5.3.1.9). Catalysed by glucose-6-phosphate isomerase: UYA_18730.
10) alpha-D-Glucose 6-phosphate <=> beta-D-Glucose 6-phosphate (R02739, EC 5.1.3.15, 5.3.1.9). Catalysed by glucose-6-phosphate 1-epimerase: UYA_00375; glucose-6-phosphate isomerase: UYA_18730.

Reaction sequence 14 (genes listed for only part of it):
1) Acetyl-CoA <=> Pyruvate. Reaction R01196 or R10866. No gene is listed for this step.
2) Pyruvate <=> Phosphoenolpyruvate. ATP + Pyruvate + H2O <=> AMP + Phosphoenolpyruvate + Orthophosphate (R00199, EC 2.7.9.2). Catalysed by pyruvate, water dikinase: UYA_12950.
3) Phosphoenolpyruvate <=> Oxaloacetate. Orthophosphate + Oxaloacetate <=> H2O + Phosphoenolpyruvate + CO2 (R00345, EC 4.1.1.31). Catalysed by phosphoenolpyruvate carboxylase: UYA_17660.
Alternative to steps 2-3: Pyruvate <=> Oxaloacetate. ATP + Pyruvate + HCO3- <=> ADP + Orthophosphate + Oxaloacetate (R00344, EC 6.4.1.1). Catalysed by pyruvate carboxylase subunit A: UYA_23955; pyruvate carboxylase subunit B: UYA_23950.
4) Oxaloacetate <=> (S)-Malate. Reaction R00342. No gene is listed for this step.
5) (S)-Malate <=> Fumarate. Reaction R01082 (UYA_17150, UYA_08880), as in step 7 of reaction sequence 3.
6) Fumarate <=> Succinate. Reaction R02164 (UYA_13175, UYA_13170, UYA_13185, UYA_13180), as in step 6 of reaction sequence 3.
7) Succinate <=> Succinyl-CoA. ATP + Succinate + CoA <=> ADP + Orthophosphate + Succinyl-CoA (R00405, EC 6.2.1.5). Catalysed by succinyl-CoA synthetase alpha subunit: UYA_13145; succinyl-CoA synthetase beta subunit: UYA_13150.
8) Succinyl-CoA <=> 2-Oxoglutarate. Reaction R01197. No gene is listed for this step.
9) 2-Oxoglutarate <=> Isocitrate. Isocitrate + NADP+ <=> 2-Oxoglutarate + CO2 + NADPH + H+ (R00267, EC 1.1.1.42). Catalysed by isocitrate dehydrogenase: UYA_11385, UYA_11390.
10) Isocitrate <=> cis-Aconitate. Isocitrate <=> cis-Aconitate + H2O (R01900, EC 4.2.1.3). Catalysed by aconitate hydratase: UYA_14460; aconitate hydratase 2 / 2-methylisocitrate dehydratase: UYA_10800.
11) cis-Aconitate <=> Citrate. Citrate <=> cis-Aconitate + H2O (R01325, EC 4.2.1.3). Catalysed by aconitate hydratase: UYA_14460; aconitate hydratase 2 / 2-methylisocitrate dehydratase: UYA_10800.
12) Citrate <=> (3S)-Citryl-CoA. Reaction R01322. No gene is listed for this step.
13) (3S)-Citryl-CoA <=> Oxaloacetate + Acetyl-CoA. Reaction R00354. No gene is listed for this step.

Reaction sequence 15 (genes listed for only part of it):
1) Biphenyl <=> cis-2,3-Dihydro-2,3-dihydroxybiphenyl. Biphenyl + Oxygen + NADH + H+ <=> cis-2,3-Dihydro-2,3-dihydroxybiphenyl + NAD+ (R05263, EC 1.14.12.18). Catalysed by biphenyl 2,3-dioxygenase subunit alpha: UYA_07100; biphenyl 2,3-dioxygenase ferredoxin component: UYA_07085. Alternatively: Biphenyl + Oxygen + NADPH + H+ <=> cis-2,3-Dihydro-2,3-dihydroxybiphenyl + NADP+ (R05264, EC 1.14.12.18). Catalysed by biphenyl 2,3-dioxygenase subunit alpha: UYA_07100; biphenyl 2,3-dioxygenase ferredoxin component: UYA_07085.
2) cis-2,3-Dihydro-2,3-dihydroxybiphenyl <=> Biphenyl-2,3-diol. cis-2,3-Dihydro-2,3-dihydroxybiphenyl + NAD+ <=> Biphenyl-2,3-diol + NADH + H+ (R05239, EC 1.3.1.56). Catalysed by cis-2,3-dihydrobiphenyl-2,3-diol dehydrogenase: UYA_07075.
3) Biphenyl-2,3-diol <=> 2-Hydroxy-6-oxo-6-phenylhexa-2,4-dienoate. Biphenyl-2,3-diol + Oxygen <=> 2-Hydroxy-6-oxo-6-phenylhexa-2,4-dienoate (R03462, EC 1.13.11.39). Catalysed by biphenyl-2,3-diol 1,2-dioxygenase: UYA_07070.
4) 2-Hydroxy-6-oxo-6-phenylhexa-2,4-dienoate <=> 2-Hydroxy-2,4-pentadienoate + Benzoate. Reaction R02606. No gene is listed for this step.
5) New starting compound: 4-Chlorobiphenyl <=> cis-2,3-Dihydro-2,3-dihydroxy-4'-chlorobiphenyl. 4-Chlorobiphenyl + Oxygen + NADH + H+ <=> cis-2,3-Dihydro-2,3-dihydroxy-4'-chlorobiphenyl + NAD+ (R05261, EC 1.14.12.18). Catalysed by biphenyl 2,3-dioxygenase subunit alpha: UYA_07100; biphenyl 2,3-dioxygenase ferredoxin component: UYA_07085. Alternatively: 4-Chlorobiphenyl + Oxygen + NADPH + H+ <=> cis-2,3-Dihydro-2,3-dihydroxy-4'-chlorobiphenyl + NADP+ (R05262, EC 1.14.12.18). Catalysed by biphenyl 2,3-dioxygenase subunit alpha: UYA_07100; biphenyl 2,3-dioxygenase ferredoxin component: UYA_07085.
6) cis-2,3-Dihydro-2,3-dihydroxy-4'-chlorobiphenyl <=> 2,3-Dihydroxy-4'-chlorobiphenyl. cis-2,3-Dihydro-2,3-dihydroxy-4'-chlorobiphenyl + NAD+ <=> 2,3-Dihydroxy-4'-chlorobiphenyl + NADH + H+ (R05241, EC 1.3.1.56). Catalysed by cis-2,3-dihydrobiphenyl-2,3-diol dehydrogenase: UYA_07075.
7) 2,3-Dihydroxy-4'-chlorobiphenyl <=> 2-Hydroxy-6-oxo-6-(4'-chlorophenyl)-hexa-2,4-dienoate. 2,3-Dihydroxy-4'-chlorobiphenyl + Oxygen <=> 2-Hydroxy-6-oxo-6-(4'-chlorophenyl)-hexa-2,4-dienoate (R05245, EC 1.13.11.39). Catalysed by biphenyl-2,3-diol 1,2-dioxygenase: UYA_07070.
8) 2-Hydroxy-6-oxo-6-(4'-chlorophenyl)-hexa-2,4-dienoate <=> 2-Hydroxy-2,4-pentadienoate + 4-Chlorobenzoate. Reaction R05359. No gene is listed for this step.

Reaction sequence 16 (genes listed for only part of it):
1) L-Lysine <=> 5-Aminopentanamide. Reaction R00449. No gene is listed for this step.
2) 5-Aminopentanamide <=> 5-Aminopentanoate. Reaction R02273. No gene is listed for this step.
3) 5-Aminopentanoate <=> 5-Oxopentanoate. 5-Aminopentanoate + 2-Oxoglutarate <=> 5-Oxopentanoate + L-Glutamate (R02274, EC 2.6.1.48). Catalysed by 5-aminovalerate/4-aminobutyrate aminotransferase: UYA_01050.
4) 5-Oxopentanoate <=> Glutarate. 5-Oxopentanoate + NAD+ + H2O <=> Glutarate + NADH + H+ (R02401, EC 1.2.1.20). Catalysed by succinate-semialdehyde dehydrogenase / glutarate-semialdehyde dehydrogenase: UYA_01045, gabD (UYA_21050).
5) Glutarate + 2-Oxoglutarate <=> (S)-2-Hydroxyglutarate + Succinate. Reaction R12216. No gene is listed for this step.
6) (S)-2-Hydroxyglutarate <=> 2-Oxoglutarate. Reaction R12217. No gene is listed for this step.
7) From the product of step 4: Glutarate <=> Glutaryl-CoA. Glutarate + Succinyl-CoA <=> Glutaryl-CoA + Succinate (R13035, EC 2.8.3.-). Catalysed by glutaryl-CoA transferase: UYA_23665.
8) Glutaryl-CoA <=> Crotonoyl-CoA. Glutaryl-CoA + Electron-transferring flavoprotein <=> Crotonoyl-CoA + Reduced electron-transferring flavoprotein + CO2 (R02488, EC 1.3.8.6). Catalysed by glutaryl-CoA dehydrogenase: UYA_23670.

This pathway is Microbial metabolism in diverse environments - Ectopseudomonas alcaliphila.
KEGG pathway pall01120
Class: Pathway map
